Lipopolysaccharide Biosynthesis / Recycling in an organism or community that the file does not name
Subsystem of Cup4G11_base (Unsaif/metabolic_modelling_advancements), a genome-scale metabolic model of an organism or community that the file does not name. It holds 42 reactions and 34 genes.
The model file names no subsystems; reactions are grouped by the subsystem or pathway that their identifiers have in BiGG, VMH, KEGG or MetaCyc, so a group may be only a fragment of its pathway.

1. 3-deoxy -D-manno-octulosonic -acid 8-phosphate synthase (KDOPS), EC 2.5.1.55
   D-Arabinose 5-phosphate + H2O + Phosphoenolpyruvate → 3-Deoxy-D-manno-octulosonate 8-phosphate + Phosphate  (cytosol)
   Genes: WP_043344928.1

2. 3-deoxy-manno-octulosonate-8-phosphatase (KDOPP), EC 3.1.3.45
   H2O + 3-Deoxy-D-manno-octulosonate 8-phosphate → 3-Deoxy-D-manno-2-octulosonate + Phosphate  (cytosol)

3. 3-deoxy-manno-octulosonate cytidylyltransferase (KDOCT2), EC 2.7.7.38
   CTP + 3-Deoxy-D-manno-2-octulosonate → CMP-3-deoxy-D-manno-octulosonate + Diphosphate  (cytosol)
   Genes: WP_043344044.1 or WP_043348689.1

4. 3-deoxy-D-manno-octulosonic acid transferase (MOAT), EC 2.4.99.12
   CMP-3-deoxy-D-manno-octulosonate + 2,3,2'3'-Tetrakis(beta-hydroxymyristoyl)-D-glucosaminyl-1,6-beta-D-glucosamine 1,4'-bisphosphate → CMP + H+ + KDO-lipid IV(A)  (cytosol)
   Genes: WP_043348631.1

5. 3-deoxy-D-manno-octulosonic acid transferase (MOAT2), EC 2.4.99.13
   CMP-3-deoxy-D-manno-octulosonate + KDO-lipid IV(A) → CMP + H+ + KDO(2)-lipid IV(A)  (cytosol)
   Genes: WP_043348631.1

6. Endotoxin Synthesis (lauroyl transferase) (EDTXS1), EC 2.3.1.241
   Dodecanoyl-ACP (n-C12:0ACP) + KDO(2)-lipid IV(A) → Acyl carrier protein + KDO(2)-lipid IV(A) with laurate  (cytosol)
   Genes: WP_043343101.1 or WP_043344124.1

7. UDP-N-acetylglucosamine acyltransferase (UAGAAT), EC 2.3.1.129
   (R)-3-Hydroxytetradecanoyl-[acyl-carrier protein] + UDP-N-acetyl-D-glucosamine ⇌ Acyl carrier protein + UDP-3-O-(3-hydroxytetradecanoyl)-N-acetylglucosamine  (cytosol)
   Genes: WP_043346932.1 or (WP_009522116.1 and WP_043346932.1)

8. UDP-3-O-acetylglucosamine deacetylase (UHGADA), EC 3.5.1.108
   H2O + UDP-3-O-(3-hydroxytetradecanoyl)-N-acetylglucosamine → Acetate + UDP-3-O-(3-hydroxytetradecanoyl)-D-glucosamine  (cytosol)
   Genes: WP_043349791.1

9. UDP-3-O-(3-hydroxymyristoyl)glucosamine acyltransferase (U23GAAT), EC 2.3.1.191
   (R)-3-Hydroxytetradecanoyl-[acyl-carrier protein] + UDP-3-O-(3-hydroxytetradecanoyl)-D-glucosamine → Acyl carrier protein + H+ + UDP-2,3-bis(3-hydroxytetradecanoyl)glucosamine  (cytosol)
   Genes: WP_043346936.1

10. Lipid A disaccaride synthase (LPADSS), EC 2.4.1.182
   2,3-Bis(3-hydroxytetradecanoyl)-beta-D-glucosaminyl 1-phosphate + UDP-2,3-bis(3-hydroxytetradecanoyl)glucosamine → H+ + Lipid A Disaccharide + UDP  (cytosol)
   Genes: WP_043346931.1

11. Tetraacyldisaccharide 4'kinase (TDSK), EC 2.7.1.130
   ATP + Lipid A Disaccharide → ADP + H+ + 2,3,2'3'-Tetrakis(beta-hydroxymyristoyl)-D-glucosaminyl-1,6-beta-D-glucosamine 1,4'-bisphosphate  (cytosol)
   Genes: WP_043344049.1

12. UDP-sugar hydrolase (USHD), EC 3.6.1.54
   H2O + UDP-2,3-bis(3-hydroxytetradecanoyl)glucosamine → 2 H+ + 2,3-Bis(3-hydroxytetradecanoyl)-beta-D-glucosaminyl 1-phosphate + UMP  (cytosol)
   Genes: WP_043344705.1 or WP_043344960.1

13. Endotoxin Synthesis (myristoyl transferase) (EDTXS2), EC 2.3.1.243
   KDO(2)-lipid IV(A) with laurate + Myristoyl-ACP (n-C14:0ACP) → Acyl carrier protein + KDO(2)-lipid (A)  (cytosol)

14. Heptosyltransferase I (LPS core synthesis) (HEPT1), EC 2.4
   ADP-L-glycero-D-manno-heptose + KDO(2)-lipid (A) → ADP + H+ + Heptosyl-kdo2-lipidA  (cytosol)
   Genes: WP_043348633.1

15. Heptosyltransferase II (LPS core synthesis) (HEPT2), EC 2
   ADP-L-glycero-D-manno-heptose + Heptosyl-kdo2-lipidA → ADP + H+ + Heptosyl-heptosyl-kdo2-lipidA  (cytosol)
   Genes: WP_043343924.1

16. Glucosyltransferase (LPS core synthesis) (glucosyl-(1->4Hep1)-heptosyl-(1->3)-heptosyl-(1->5)-kdo2-lipidA) (GLCTR4)
   Heptosyl-heptosyl-kdo2-lipidA + UDPglucose → H+ + UDP + Glucosyl-heptosyl-heptosyl-kdo2-lipidA  (cytosol)
   Genes: WP_043344537.1

17. Heptosyltransferase (LPS core synthesis) (heptosyl-(1->3Hep2)-glucosyl-(1->4Hep1)-heptosyl-(1->3)-heptosyl-(1->5)-kdo2-lipidA) (HEPT5)
   ADP-L-glycero-D-manno-heptose + Glucosyl-heptosyl-heptosyl-kdo2-lipidA → ADP + H+ + Heptosyl-glucosyl-heptosyl-heptosyl-kdo2-lipidA  (cytosol)

18. Geobacter metallireucens modelified lipid A transport via ABC system (periplasm) (GM1LIPAabcpp)
   ATP [cytosol] + H2O [cytosol] + Heptosyl-glucosyl-heptosyl-heptosyl-kdo2-lipidA [cytosol] → ADP [cytosol] + H+ [cytosol] + Phosphate [cytosol] + Heptosyl-glucosyl-heptosyl-heptosyl-kdo2-lipidA [periplasm]
   Genes: WP_043344465.1

19. 4-amino-4-deoxy-L-arabinotransferase (LPS lipid A modification, periplasmic face of membrane)) (LA4NTGM1pp)
   Undecaprenyl phosphate-4-amino-4-deoxy-L-arabinose + Heptosyl-glucosyl-heptosyl-heptosyl-kdo2-lipidA → Undecaprenyl phosphate + 4-Amino-4-deoxy-L-arabinose modified core oligosaccharide lipid A (G. metallireducens, variant 1)  (periplasm)
   Genes: WP_043355624.1

20. G. metallireducens core lipid A transport via ABC system (periplasm to extracellular) (GM1LIPAabctex)
   ATP [cytosol] + H2O [cytosol] + 4-Amino-4-deoxy-L-arabinose modified core oligosaccharide lipid A (G. metallireducens, variant 1) [periplasm] → ADP [cytosol] + H+ [cytosol] + Phosphate [cytosol] + 4-Amino-4-deoxy-L-arabinose modified core oligosaccharide lipid A (G. metallireducens, variant 1) [extracellular space]

21. Undecaprenyl phosphate transport (cytoplasm to periplasm) (UDCPPtppi)
   Undecaprenyl phosphate [periplasm] → Undecaprenyl phosphate [cytosol]

22. Galactosyltransferase LPS O antigen biosynthesis (OGLT)
   Undecaprenyl phosphate + UDPgalactose → UMP + Undecaprenyl-diphosphate-galactose  (cytosol)

23. Rhamnosyl transferase LPS O antigen biosynthesis (ORLT)
   DTDP-L-rhamnose + Undecaprenyl-diphosphate-galactose → DTDP + H+ + Undecaprenyl-diphosphate-galactose-rhamnose  (cytosol)

24. Mannosyl transferase LPS O antigen biosynthesis (OMLT)
   GDP-D-mannose + Undecaprenyl-diphosphate-galactose-rhamnose → GDP + H+ + Undecaprenyl-diphosphate-galactose-rhamnose-mannose  (cytosol)

25. Abequosyl transferase LPS O antigen biosynthesis (OALT)
   Undecaprenyl-diphosphate-galactose-rhamnose-mannose + CDP-abequose → CDP + H+ + Undecaprenyl diphosphate galactose-rhamnose-mannose-abequose  (cytosol)

26. Undecaprenyl phosphate-L-Ara4FN transferase (UPLA4FNT)
   Undecaprenyl phosphate + Uridine 5''-diphospho-{beta}-4-deoxy-4-formamido-L-arabinose → Undecaprenyl phosphate-4-amino-4-formyl-L-arabinose + UDP  (cytosol)
   Genes: WP_043344394.1 or WP_043355630.1

27. Undecaprenyl phosphate-L-Ara4FN formylase (UPLA4FNF)
   H2O + Undecaprenyl phosphate-4-amino-4-formyl-L-arabinose → Formate + Undecaprenyl phosphate-4-amino-4-deoxy-L-arabinose  (cytosol)
   Genes: WP_043355637.1

28. Transport (cytoplasm to periplasm) (ULA4Ntppi)
   Undecaprenyl phosphate-4-amino-4-deoxy-L-arabinose [cytosol] → Undecaprenyl phosphate-4-amino-4-deoxy-L-arabinose [periplasm]

29. Lipid A transport via ABC system (periplasm) (LIPAabcpp)
   ATP [cytosol] + H2O [cytosol] + KDO(2)-lipid (A) [cytosol] → ADP [cytosol] + H+ [cytosol] + Phosphate [cytosol] + KDO(2)-lipid (A) [periplasm]
   Genes: WP_043344465.1 or WP_043344540.1

30. Lipid A transport via vector (periplasm to extracellular) (LIPAtex)
   KDO(2)-lipid (A) [periplasm] → KDO(2)-lipid (A) [extracellular space]

31. Endotoxin Synthesis (palmitoleoyl ACP) (EDTXS3)
   Cis-hexadec-9-enoyl-[acyl-carrier protein] (n-C16:1) + KDO(2)-lipid IV(A) → Acyl carrier protein + KDO(2)-lipid IV(A) with palmitoleoyl  (cytosol)
   Genes: WP_043343101.1 or WP_043343102.1 or WP_043344124.1

32. Endotoxin Synthesis (myristoyl transferase) (EDTXS4)
   KDO(2)-lipid IV(A) with palmitoleoyl + Myristoyl-ACP (n-C14:0ACP) → Acyl carrier protein + Cold adapted KDO(2)-lipid (A)  (cytosol)

33. Lipid (cold) A transport via ABC system (periplasm) (LIPACabcpp)
   ATP [cytosol] + H2O [cytosol] + Cold adapted KDO(2)-lipid (A) [cytosol] → ADP [cytosol] + H+ [cytosol] + Phosphate [cytosol] + Cold adapted KDO(2)-lipid (A) [periplasm]
   Genes: WP_043344540.1

34. Cold lipid A transport via vector (periplasm to extracellular) (CLIPAtex)
   Cold adapted KDO(2)-lipid (A) [periplasm] → Cold adapted KDO(2)-lipid (A) [extracellular space]

35. Sedoheptulose 7-phosphate isomerase (S7PI), EC 5.3.1.28
   Sedoheptulose 7-phosphate → D-Glycero-D-manno-heptose 7-phosphate  (cytosol)
   Genes: WP_043344915.1 or WP_043350515.1

36. D-glycero-D-manno-heptose 7-phosphate kinase (GMHEPK)
   ATP + D-Glycero-D-manno-heptose 7-phosphate → ADP + D-Glycero-D-manno-heptose 1,7-bisphosphate + H+  (cytosol)
   Genes: WP_043342840.1 or WP_052494446.1 or WP_052494643.1

37. D-glycero-D-manno-heptose 1,7-bisphosphate phosphatase (GMHEPPA)
   D-Glycero-D-manno-heptose 1,7-bisphosphate + H2O → D-Glycero-D-manno-heptose 1-phosphate + Phosphate  (cytosol)

38. D-glycero-D-manno-hepose 1-phosphate adenyltransferase (GMHEPAT), EC 2.7.7.70
   ATP + D-Glycero-D-manno-heptose 1-phosphate + H+ → ADP-D-glycero-D-manno-heptose + Diphosphate  (cytosol)
   Genes: WP_043342840.1 or WP_052494446.1 or WP_052494643.1

39. ADP-D-glycero-D-manno-heptose epimerase (AGMHE), EC 5.1.3.20
   ADP-D-glycero-D-manno-heptose → ADP-L-glycero-D-manno-heptose  (cytosol)
   Genes: WP_043344493.1

40. UDP-glucuronate C-4'' decarboxylase (UDPGDC), EC 1.1.1.305
   NAD+ + UDP-D-glucuronate → CO2 + NADH + UDP-4-keto-pyranose  (cytosol)
   Genes: WP_043355634.1 or WP_052495092.1

41. UDP-4''-ketopentose:UDP-4-amino-4-deoxy-L-arabinose aminotransferase (UDPKAAT), EC 2.6.1.87
   L-Glutamate + UDP-4-keto-pyranose ⇌ 2-Oxoglutarate + Uridine 5''-diphospho-{beta}-4-deoxy-4-amino-L-arabinose  (cytosol)
   Genes: WP_043348662.1 or WP_043355627.1

42. UDP-L-Ara4N formyltransferase (ULA4NFT), EC 2.1.2.13
   10-Formyltetrahydrofolate + Uridine 5''-diphospho-{beta}-4-deoxy-4-amino-L-arabinose → H+ + 5,6,7,8-Tetrahydrofolate + Uridine 5''-diphospho-{beta}-4-deoxy-4-formamido-L-arabinose  (cytosol)
   Genes: WP_043355634.1

Genes: WP_043344493.1, WP_043343101.1, WP_043344124.1, WP_043343102.1, WP_043344537.1, WP_043344465.1, WP_043342840.1, WP_052494446.1, WP_052494643.1, WP_043348633.1, WP_043343924.1, WP_043344044.1, WP_043348689.1, WP_043344928.1, WP_043355624.1, WP_043344540.1, WP_043346931.1, WP_043348631.1, WP_043344915.1, WP_043350515.1, WP_043344049.1, WP_043346936.1, WP_043346932.1, WP_009522116.1, WP_043355634.1, WP_052495092.1, WP_043348662.1, WP_043355627.1, WP_043349791.1, WP_043355637.1, WP_043344394.1, WP_043355630.1, WP_043344705.1, WP_043344960.1